inosine-5'-phosphate biosynthesis I in Phycisphaera mikurensis
Subsystem of Phycisphaera-mikurensis (paromita98/RECONSTRUCTION-OF-GENOME-SCALE-METABOLIC-MODEL), a genome-scale metabolic model of Phycisphaera mikurensis. It holds 3 reactions and 1 gene.

reaction | equation | compartment | EC | gene rule | PMID
rxn00800_c0: N6-(1,2-dicarboxyethyl)AMP AMP-lyase (fumarate-forming) | Adenylosuccinate <-> AMP + Fumarate | cytosol | 4.3.2.2 | - | -
rxn03136_c0: 1-(5'-Phosphoribosyl)-5-amino-4-(N-succinocarboxamide)-imidazole AMP-lyase | SAICAR <-> H+ + Fumarate + AICAR | cytosol | 4.3.2.2 | - | -
rxn03147_c0: 1-(5-Phosphoribosyl)-5-amino-4-carboxyimidazole:L-aspartate ligase (ADP-forming) | ATP + L-Aspartate + 5'-Phosphoribosyl-4-carboxy-5-aminoimidazole -> H+ + ADP + Phosphate + SAICAR | cytosol | 6.3.2.6 | NC_017080_1_2575784_2574819 | -